Phenylalanine, tyrosine and tryptophan biosynthesis in Staphylococcus equorum
Subsystem of KBase model GCF_001432245.1, a genome-scale metabolic model of Staphylococcus equorum. It holds 19 reactions and 17 genes.
The model file names no subsystems; reactions are grouped by the subsystem or pathway that their identifiers have in BiGG, VMH, KEGG or MetaCyc, so a group may be only a fragment of its pathway.

1. ATP:shikimate 3-phosphotransferase (rxn01739_c0), EC 2.7.1.71
   ATP + Shikimate <-> ADP + H+ + 3-phosphoshikimate  (cytosol)
   Genes: SE1039_RS06825

2. Phosphoenolpyruvate:3-phosphoshikimate 5-O-(1-carboxyvinyl)-transferase (rxn02476_c0), EC 2.5.1.19
   Phosphoenolpyruvate + 3-phosphoshikimate <-> Phosphate + 5-O--1-Carboxyvinyl-3-phosphoshikimate  (cytosol)
   Genes: SE1039_RS06505

3. 5-O-(1-Carboxyvinyl)-3-phosphoshikimate phosphate-lyase (chorismate-forming) (rxn01255_c0), EC 4.2.3.5
   5-O--1-Carboxyvinyl-3-phosphoshikimate -> Phosphate + Chorismate  (cytosol)
   Genes: SE1039_RS06515

4. Chorismate pyruvate-lyase (amino-accepting) (rxn00727_c0), EC 4.1.3.27
   L-Glutamine + Chorismate -> Pyruvate + L-Glutamate + H+ + Anthranilate  (cytosol)
   Genes: SE1039_RS06030 and SE1039_RS06025

5. N-(5-Phospho-D-ribosyl)anthranilate:pyrophosphate phosphoribosyl-transferase (rxn00791_c0), EC 2.4.2.18
   Anthranilate + PRPP -> PPi + H+ + N-5-phosphoribosyl-anthranilate  (cytosol)
   Genes: SE1039_RS06035

6. N-(5-Phospho-beta-D-ribosyl)anthranilate ketol-isomerase (rxn02508_c0), EC 5.3.1.24
   N-5-phosphoribosyl-anthranilate <-> 1-(2-carboxyphenylamino)-1-deoxyribulose 5-phosphate  (cytosol)
   Genes: SE1039_RS06045

7. 1-(2-Carboxyphenylamino)-1-deoxy-D-ribulose-5-phosphate carboxy-lyase(cyclizing) (rxn02507_c0), EC 4.1.1.48
   H+ + 1-(2-carboxyphenylamino)-1-deoxyribulose 5-phosphate -> H2O + CO2 + Indoleglycerol phosphate  (cytosol)
   Genes: SE1039_RS06040

8. (1S,2R)-1-C-(indol-3-yl)glycerol 3-phosphate D-glyceraldehyde-3-phosphate-lyase (rxn01682_c0), EC 4.1.2.8, 4.2.1.20
   Indoleglycerol phosphate <-> Glyceraldehyde3-phosphate + indol  (cytosol)
   Genes: SE1039_RS06050 and SE1039_RS06055

9. L-serine hydro-lyase (adding indole; L-tryptophan-forming) (rxn00474_c0), EC 4.2.1.122, 4.2.1.20
   L-Serine + indol -> H2O + L-Tryptophan  (cytosol)
   Genes: SE1039_RS06050 and SE1039_RS06055

10. chorismate pyruvate-lyase (amino-accepting; anthranilate-forming) (rxn00726_c0), EC 4.1.3.27
   NH3 + Chorismate -> H2O + Pyruvate + H+ + Anthranilate  (cytosol)
   Genes: SE1039_RS06030 and SE1039_RS06025

11. Chorismate pyruvatemutase (rxn01256_c0), EC 5.4.99.5
   Chorismate -> Prephenate  (cytosol)

12. Prephenate:NAD+ oxidoreductase(decarboxylating) (rxn01268_c0), EC 1.3.1.12
   NAD + Prephenate -> NADH + CO2 + p-hydroxyphenylpyruvate  (cytosol)
   Genes: SE1039_RS05990

13. Prephenate:NADP+ oxidoreductase(decarboxylating) (rxn01269_c0), EC 1.3.1.13
   NADP + Prephenate -> NADPH + CO2 + p-hydroxyphenylpyruvate  (cytosol)
   Genes: SE1039_RS05990

14. prephenate hydro-lyase (decarboxylating; phenylpyruvate-forming) (rxn01000_c0), EC 4.2.1.51, 4.2.1.91
   H+ + Prephenate -> H2O + CO2 + Phenylpyruvate  (cytosol)
   Genes: SE1039_RS08650

15. L-arogenate:2-oxoglutarate aminotransferase (rxn01270_c0), EC 2.6.1.57, 2.6.1.78
   Oxaloacetate + Pretyrosine <-> L-Aspartate + Prephenate  (cytosol)
   Genes: SE1039_RS02785

16. Shikimate:NADP+ 3-oxidoreductase (rxn01740_c0), EC 1.1.1.25, 1.1.1.282
   NADP + Shikimate <-> NADPH + H+ + 3-Dehydroshikimate  (cytosol)
   Genes: SE1039_RS07110

17. Phosphoenolpyruvate:D-erythrose-4-phosphate C-(1-carboxyvinyl)transferase (phosphate hydrolysing, 2-carboxy-2-oxoethyl-forming) (rxn01332_c0), EC 2.5.1.54, 4.1.2.15
   H2O + Phosphoenolpyruvate + D-Erythrose4-phosphate -> Phosphate + DAHP  (cytosol)
   Genes: SE1039_RS07765

18. 2-Dehydro-3-deoxy-D-arabino-heptonate 7-phosphate phosphate-lyase (cyclyzing) (rxn02212_c0), EC 4.2.3.4
   DAHP -> Phosphate + 5-Dehydroquinate  (cytosol)
   Genes: SE1039_RS06510

19. 3-Dehydroquinate hydro-lyase (rxn02213_c0), EC 4.2.1.10
   5-Dehydroquinate -> H2O + 3-Dehydroshikimate  (cytosol)
   Genes: SE1039_RS03320